model_aferrooxidans_tese (ruirnunes/MicrobialCommunity): Pentose phosphate pathway
Organism: an organism or community that the file does not name
15 reactions and 14 genes.

1. alpha-D-Glucose 6-phosphate <=> beta-D-Glucose 6-phosphate, EC 5.3.1.9, 5.1.3.15
   alpha-D-Glucose 6-phosphate ⇌ beta-D-Glucose 6-phosphate  (cytoplasmic)
   Genes: Afer_1766 or Afer_1008

2. beta-D-Glucose 6-phosphate + NADP+ => D-Glucono-1,5-lactone 6-phosphate + NADPH + H+, EC 1.1.1.49, 1.1.1.363
   NADP+ + beta-D-Glucose 6-phosphate → D-Glucono-1,5-lactone 6-phosphate + NADPH + H+  (cytoplasmic)
   Genes: Afer_1521 or Afer_0496

3. D-Glucono-1,5-lactone 6-phosphate + H2O => 6-Phospho-D-gluconate, EC 3.1.1.31
   D-Glucono-1,5-lactone 6-phosphate + H2O → 6-Phospho-D-gluconate  (cytoplasmic)
   Genes: Afer_0901

4. 6-Phospho-D-gluconate + NAD+ => D-Ribulose 5-phosphate + CO2 + NADH + H+, EC 1.1.1.343, 1.1.1.351
   6-Phospho-D-gluconate + NAD+ → D-Ribulose 5-phosphate + CO2 + NADH + H+  (cytoplasmic)
   Genes: Afer_1093

5. D-Ribose 5-phosphate <=> D-Ribulose 5-phosphate, EC 5.3.1.6
   D-Ribose 5-phosphate ⇌ D-Ribulose 5-phosphate  (cytoplasmic)
   Genes: Afer_1196

6. D-Xylulose 5-phosphate <=> D-Ribulose 5-phosphate, EC 5.1.3.1
   D-Xylulose 5-phosphate ⇌ D-Ribulose 5-phosphate  (cytoplasmic)
   Genes: Afer_0165

7. 6-Phospho-D-gluconate + NADP+ => D-Ribulose 5-phosphate + CO2 + NADPH + H+, EC 1.1.1.44, 1.1.1.351
   NADP+ + 6-Phospho-D-gluconate → D-Ribulose 5-phosphate + NADPH + CO2 + H+  (cytoplasmic)
   Genes: Afer_1093

8. beta-D-Glucose 6-phosphate + NAD+ => D-Glucono-1,5-lactone 6-phosphate + NADH + H+, EC 1.1.1.388, 1.1.1.363
   beta-D-Glucose 6-phosphate + NAD+ → D-Glucono-1,5-lactone 6-phosphate + NADH + H+  (cytoplasmic)
   Genes: Afer_1521 or Afer_0496

9. alpha-D-Glucose 6-phosphate <=> beta-D-Fructose 6-phosphate, EC 5.3.1.9
   alpha-D-Glucose 6-phosphate ⇌ beta-D-Fructose 6-phosphate  (cytoplasmic)
   Genes: Afer_1766 or Afer_1008

10. beta-D-Fructose 6-phosphate + D-Glyceraldehyde 3-phosphate <=> D-Erythrose 4-phosphate + D-Xylulose 5-phosphate, EC 2.2.1.1
   D-Glyceraldehyde 3-phosphate + beta-D-Fructose 6-phosphate ⇌ D-Erythrose 4-phosphate + D-Xylulose 5-phosphate  (cytoplasmic)
   Genes: Afer_0166

11. Sedoheptulose 7-phosphate + D-Glyceraldehyde 3-phosphate <=> D-Ribose 5-phosphate + D-Xylulose 5-phosphate, EC 2.2.1.1
   D-Glyceraldehyde 3-phosphate + Sedoheptulose 7-phosphate ⇌ D-Ribose 5-phosphate + D-Xylulose 5-phosphate  (cytoplasmic)
   Genes: Afer_0166

12. ATP + D-Ribose 5-phosphate <=> AMP + 5-Phospho-alpha-D-ribose 1-diphosphate, EC 2.7.6.1
   D-Ribose 5-phosphate + ATP ⇌ AMP + 5-Phospho-alpha-D-ribose 1-diphosphate  (cytoplasmic)
   Genes: Afer_1597

13. Sedoheptulose 7-phosphate + D-Glyceraldehyde 3-phosphate <=> D-Erythrose 4-phosphate + beta-D-Fructose 6-phosphate, EC 2.2.1.2
   D-Glyceraldehyde 3-phosphate + Sedoheptulose 7-phosphate ⇌ D-Erythrose 4-phosphate + beta-D-Fructose 6-phosphate  (cytoplasmic)
   Genes: Afer_1009

14. beta-D-Fructose 1,6-bisphosphate <=> Glycerone phosphate + D-Glyceraldehyde 3-phosphate, EC 4.1.2.13
   beta-D-Fructose 1,6-bisphosphate ⇌ D-Glyceraldehyde 3-phosphate + Glycerone phosphate  (cytoplasmic)
   Genes: Afer_0177 or Afer_0895

15. beta-D-Fructose 1,6-bisphosphate + H2O => beta-D-Fructose 6-phosphate + Orthophosphate, EC 3.1.3.11
   H2O + beta-D-Fructose 1,6-bisphosphate → Orthophosphate + beta-D-Fructose 6-phosphate  (cytoplasmic)
   Genes: Afer_1792

Genes: Afer_1766, Afer_1008, Afer_0166, Afer_1196, Afer_0165, Afer_1521, Afer_0496, Afer_1009, Afer_1093, Afer_0901, Afer_0177, Afer_0895, Afer_1597, Afer_1792